1,4-dimethylbenzene degradation to 4-methylbenzoate in an organism or community that the file does not name
Subsystem of C_symbiosum (DriesClose/Validation-PaRMMoSaHN), a genome-scale metabolic model of an organism or community that the file does not name. It holds 5 reactions and 3 genes.

1. 4-hydroxybenzaldehyde:NAD+ oxidoreductase (rxn00957_c0), EC 1.2.1.64
   H2O + NAD + p-Hydroxybenzaldehyde ⇌ 2 H+ + NADH + 4-Hydroxybenzoate  (cytosol)

2. cyclohexanol:NAD+ oxidoreductase (rxn01597_c0), EC 1.1.1.245
   H+ + NADH + Cyclohexanone ⇌ NAD + Hexalin  (cytosol)
   Genes: NOEMGP_14435

3. Phenylethylalcohol:NAD+ oxidoreductase (rxn01902_c0), EC 1.1.1.1
   NAD + 2-phenylethanol ⇌ H+ + NADH + alpha-Tolualdehyde  (cytosol)
   Genes: NOEMGP_11310 or NOEMGP_12930

4. 4-Hydroxyphenylethanol:NAD+ oxidoreductase (rxn02996_c0), EC 1.1.1.1
   NAD + Tyrosol ⇌ H+ + NADH + 4-Hydroxyphenylacetaldehyde  (cytosol)
   Genes: NOEMGP_11310 or NOEMGP_12930

5. 3-hydroxybenzaldehyde:NAD+ oxidoreductase (rxn07482_c0), EC 1.2.1.64
   H2O + NAD + 3-Hydroxybenzaldehyde ⇌ 2 H+ + NADH + 3-Hydroxybenzoate  (cytosol)

Genes: NOEMGP_14435, NOEMGP_11310, NOEMGP_12930